One subsystem of AGORA2 Acinetobacter baumannii Naval 78, a genome-scale metabolic model of Acinetobacter baumannii Naval 78, version 2.01: 8 reactions and 10 genes.

1. Acetoacetyl Coenzyme A:Acetate Coa-Transferase, EC 6.2.1.16
   Acetoacetate + ATP + Coenzyme A => Acetoacetyl-CoA + AMP + Diphosphate  (cytosol)
   Genes: (ACINNAV78_RS18400 or ACINNAV78_RS23095) or (unknown gene and (ACINNAV78_RS23095 or ACINNAV78_RS18400 or ACINNAV78_RS17210))

2. Acetate Coenzyme A Ligase (ADP-Forming), EC 6.2.1.13
   ATP + Coenzyme A + Propionate => ADP + hydrogenphosphate + Propanoyl-CoA  (cytosol)
   Genes: unknown gene and ACINNAV78_RS22185

3. 2-Methylcitrate Synthase, EC 2.3.3.5
   Water + Oxaloacetate + Propanoyl-CoA => 2-methylcitrate(3-) + Coenzyme A + proton  (cytosol)
   Genes: ACINNAV78_RS08355

4. 2-methylcitrate dehydratase, EC 4.2.1.79
   2-methylcitrate(3-) => (Z)-but-2-ene-1,2,3-tricarboxylate + Water  (cytosol)
   Genes: ACINNAV78_RS08350

5. 2-Methylisocitrate Dehydratase, EC 4.2.1.99
   (Z)-but-2-ene-1,2,3-tricarboxylate + Water <=> (2S,3R)-3-hydroxybutane-1,2,3-tricarboxylate  (cytosol)
   Genes: ACINNAV78_RS20880

6. methylisocitrate lyase, EC 4.1.3.30
   (2S,3R)-3-hydroxybutane-1,2,3-tricarboxylate <=> Pyruvate + Succinate  (cytosol)
   Genes: ACINNAV78_RS08360

7. Phosphate acetyltransferase, EC 2.3.1.8
   hydrogenphosphate + Propanoyl-CoA => Coenzyme A + Propanoyl phosphate  (cytosol)
   Genes: ACINNAV78_RS18810

8. Propionate kinase, EC 2.7.2.1
   ADP + Propanoyl phosphate <=> ATP + Propionate  (cytosol)
   Genes: ACINNAV78_RS18815

Subsystem: Propanoate metabolism